Sulfur cycle - Poecilia reticulata (guppy)
KEGG pathway pret01320
Organism: Poecilia reticulata (guppy) (Eukaryotes > Animals > Fishes > other Teleostei)
Genes are placed on KEGG's reference pathway by orthology. The organism may not use every step.
Class: Pathway map

Reactions:
* Sulfate => Adenylyl sulfate. ATP + Sulfate <=> Diphosphate + Adenylyl sulfate (R00529, EC 2.7.7.4). Catalysed by 3'-phosphoadenosine 5'-phosphosulfate synthase: papss1 (103472700), 103476794.
* Adenylyl sulfate => 3'-Phosphoadenylyl sulfate. ATP + Adenylyl sulfate <=> ADP + 3'-Phosphoadenylyl sulfate (R00509, EC 2.7.1.25). Catalysed by 3'-phosphoadenosine 5'-phosphosulfate synthase: papss1, 103476794.
